AGORA2 Acinetobacter baumannii OIFC180: Urea cycle
Organism: Acinetobacter baumannii OIFC180
7 reactions and 9 genes.

- Acetyl-CoA + L-glutamate => N-acetyl-L-glutamate(2-) + CoA + H+ in the cytosol. N-acetylglutamate synthase (EC 2.3.1.1), encoded by 903903.3.141_1.peg or 903903.3.3502_1.peg or 903903.3.400_19_1.peg or 903903.3.400_19_1.peg.
- N(2)-acetyl-L-ornithine + H2O <=> Acetate + Ornithine in the cytosol. Acetylornithine deacetylase, reversible (EC 3.5.1.14, 3.5.1.16), encoded by 903903.3.1365_10.peg or 903903.3.2343_8.peg or 903903.3.239_14.peg or 903903.3.3636_10.peg.
- Carbamoyl phosphate + Ornithine <=> L-citrulline + H+ + phosphate in the cytosol. ornithine carbamoyltransferase (EC 2.1.3.3), encoded by 903903.3.2291_21.peg.
- H+ + Ornithine => CO2 + Putrescine in the cytosol. Ornithine Decarboxylase (EC 4.1.1.17), no gene assigned.
- S-Adenosylmethioninamine + Putrescine => 5-Methylthioadenosine + H+ + Spermidine in the cytosol. Spermidine Synthase (EC 2.5.1.16), no gene assigned.
- 2-acetamido-5-oxopentanoate + NADP+ + phosphate <=> N-acetyl-L-gamma-glutamyl phosphate(3-) + H+ + NADPH in the cytosol. N-acetyl-g-glutamyl-phosphate reductase (EC 1.2.1.38), encoded by 903903.3.3461.peg.
- L-Glutamate 5-semialdehyde => 1-Pyrroline-5-carboxylate + H2O + H+ in the cytosol. L-Glutamate 5-Semialdehyde Dehydratase (Spontaneous), no gene assigned.

Genes: 903903.3.141_1.peg, 903903.3.3502_1.peg, 903903.3.400_19_1.peg, 903903.3.1365_10.peg, 903903.3.2343_8.peg, 903903.3.239_14.peg, 903903.3.3636_10.peg, 903903.3.3461.peg, 903903.3.2291_21.peg